AGORA2 Escherichia coli O10K5LH4 str ATCC 23506: Tryptophan metabolism
Organism: Escherichia coli O10K5LH4 str ATCC 23506
18 reactions and 27 genes.

- 5-hydroxy-L-tryptophan + H+ -> CO2 + Serotonin in the cytosol. 5-Hydroxy-L-Tryptophan Decarboxy-Lyase (EC 4.1.1.28), encoded by ECK5_RS04320 or WP_001005586.1.
- 5-hydroxykynurenine + H+ -> 5-Hydroxykynurenamine + CO2 in the cytosol. 5-Hydroxykynurenamine Decarboxy-Lyase (EC 4.1.1.28), encoded by WP_001005586.1 or ECK5_RS04320.
- 2 Acetyl-CoA <-> Acetoacetyl-CoA + CoA in the cytosol. Acetyl Coenzyme A C-Acetyltransferase (EC 2.3.1.9), encoded by (ECK5_RS17615 or WP_000438725.1 or ECK5_RS16150 or WP_000531952.1 or ECK5_RS16740) or (ECK5_RS16740 or ECK5_RS06250 or WP_000786547.1 or ECK5_RS16150 or WP_000656030.1 or ECK5_RS17615).
- chorismate + L-glutamine -> anthranilate + L-glutamate + H+ + Pyruvate in the cytosol. anthranilate synthase (EC 4.1.3.27), encoded by 1246623.3.3050_1.peg or 1246623.3.3051_2_5.peg.
- anthranilate + 5-Phospho-alpha-D-ribose 1-diphosphate -> Diphosphate + N-(5-Phospho-D-ribosyl)anthranilate in the cytosol. anthranilate phosphoribosyltransferase (EC 2.4.2.18), encoded by 1246623.3.3051_2_5.peg.
- N-(5-Phospho-D-ribosyl)anthranilate <-> 1-(2-Carboxyphenylamino)-1-deoxy-D-ribulose 5-phosphate in the cytosol. phosphoribosylanthranilate isomerase (EC 5.3.1.24), encoded by 1246623.3.3052_9_6.peg.
- 1-(2-Carboxyphenylamino)-1-deoxy-D-ribulose 5-phosphate + H+ -> C-(3-Indolyl)-glycerol 3-phosphate + CO2 + H2O in the cytosol. indole-3-glycerol-phosphate synthase (EC 4.1.1.48), encoded by 1246623.3.3052_9_6.peg.
- C-(3-Indolyl)-glycerol 3-phosphate + L-serine -> Glyceraldehyde 3-phosphate + H2O + L-tryptophan in the cytosol. tryptophan synthase (indoleglycerol phosphate) (EC 4.2.1.20), encoded by 1246623.3.3053_11.peg or 1246623.3.3054_10.peg.
- C-(3-Indolyl)-glycerol 3-phosphate <-> Glyceraldehyde 3-phosphate + Indole in the cytosol. (1S,2R)-1-C-(indol-3-yl)glycerol 3-phosphate (EC 4.2.1.20), encoded by (ECK5_RS08985 and ECK5_RS08990) or ECK5_RS22370.
- Indole + L-serine -> H2O + L-tryptophan in the cytosol. tryptophan synthase (indole) (EC 4.2.1.122, 4.2.1.20), encoded by (ECK5_RS08985 and ECK5_RS08990) or ECK5_RS22370.
- H+ + L-tryptophan -> CO2 + Tryptamine in the cytosol. L-Tryptophan Decarboxy-Lyase (EC 4.1.1.28), encoded by WP_001005586.1 or ECK5_RS04320.
- O2 + L-tryptophan -> CO2 + H2O + Indole-3-acetamide in the cytosol. Tryptophan 2-monooxygenase (EC 1.13.12.3), no gene assigned.
- H2O + L-tryptophan -> Indole + Ammonium + Pyruvate in the cytosol. Tryptophanase (L-tryptophan) irreversible, no gene assigned.
- chorismate + Ammonium -> anthranilate + H2O + H+ + Pyruvate in the cytosol. anthranilate synthase 2 (EC 4.1.3.27), encoded by (ECK5_RS09000 and ECK5_RS09005) or (ECK5_RS22540 or WP_000052206.1).
- 5-(beta-Formylethyl)-4,6-dihydroxypicolinate + H2O + NADP+ <-> 5-(beta-Carboxyethyl)-4,6-dihydroxypicolinate + 2 H+ + NADPH in the cytosol. 5-(2-Formylethyl)-4,6-dihydroxypicolinate: NADP+ Oxidoreductase, encoded by WP_000799956.1 or ECK5_RS08385.
- 5-(beta-Formylethyl)-4,6-dihydroxypicolinate + H2O + NAD+ <-> 5-(beta-Carboxyethyl)-4,6-dihydroxypicolinate + 2 H+ + NADH in the cytosol. 5-(2-Formylethyl)-4,6-dihydroxypicolinate: NAD+ Oxidoreductase, encoded by ECK5_RS08385 or WP_000799956.1.
- 2 3-hydroxyanthranilate + 4 O2 -> Cinnavalininate + 2 Hydrogen peroxide + 4 H+ + 2 superoxide in the cytosol. Catalase (EC 1.11.1.6), encoded by ECK5_RS04255 or ECK5_RS10485.
- cis,cis-2-amino-3-(3-oxoprop-1-enyl)but-2-enedioate + H+ -> 2-aminomuconate 6-semialdehyde(1-) + CO2 in the cytosol. Picolinic Acid Decarboxylase (EC 4.1.1.45), encoded by WP_001265681.1.

Genes: ECK5_RS04320, WP_001005586.1, ECK5_RS17615, WP_000438725.1, ECK5_RS16150, WP_000531952.1, ECK5_RS16740, ECK5_RS06250, WP_000786547.1, WP_000656030.1, 1246623.3.3051_2_5.peg, 1246623.3.3050_1.peg, ECK5_RS09000, ECK5_RS09005, ECK5_RS22540, WP_000052206.1, WP_000799956.1, ECK5_RS08385, ECK5_RS04255, ECK5_RS10485, 1246623.3.3052_9_6.peg, WP_001265681.1, 1246623.3.3053_11.peg, 1246623.3.3054_10.peg, ECK5_RS08985, ECK5_RS08990, ECK5_RS22370